Reactions with no subsystem in Staphylococcus aureus subsp. aureus N315 (part 2 of 4)
Subsystem of Staphylococcus aureus subsp. aureus N315 SEED model (ModelSEED/ProjectNotebooks), a genome-scale metabolic model of Staphylococcus aureus subsp. aureus N315. It holds 641 reactions and 449 genes.

148. glycerol-3-phosphate acyltransferase (C14:1), EC 2.3.1.15
   Glycerol-3-phosphate + Tetradecenoyl-ACP => ACP + 1-tetradec-7-enoyl-sn-glycerol 3-phosphate  (cytosol)
   Genes: peg.1107 and peg.1228

149. 1-tetradec-7-enoyl-sn-glycerol 3-phosphate O-acyltransferase (n-C14:1), EC 2.3.1.51
   Tetradecenoyl-ACP + 1-tetradec-7-enoyl-sn-glycerol 3-phosphate => ACP + 1,2-ditetradec-7-enoyl-sn-glycerol 3-phosphate  (cytosol)
   Genes: peg.1599

150. diacylglycerol kinase (n-C14:1), EC 2.7.1.107
   ATP + 1,2-Diacyl-sn-glycerol ditetradec-7-enoyl <=> ADP + 1,2-ditetradec-7-enoyl-sn-glycerol 3-phosphate  (cytosol)
   Genes: peg.1444

151. CDP-diacylglycerol synthetase (n-C14:1), EC 2.7.7.41
   CTP + 1,2-ditetradec-7-enoyl-sn-glycerol 3-phosphate <=> PPi + CDP-1,2-ditetradec-7-enoylglycerol  (cytosol)
   Genes: peg.1139

152. Phosphatidylglycerol synthase (n-C14:1), EC 2.7.8.5
   Glycerol-3-phosphate + CDP-1,2-ditetradec-7-enoylglycerol <=> CMP + Phosphatidylglycerophosphate ditetradec-7-enoyl  (cytosol)
   Genes: peg.1161

153. Lysophospholipase L1 (2-acylglycerophosphotidate, n-C14:1) (periplasm), EC 3.1.1.5
   H2O + 1-tetradec-7-enoyl-sn-glycerol 3-phosphate <=> H+ + Glycerol-3-phosphate + tetradecenoate  (cytosol)
   Genes: (peg.1180) or (peg.1635)

154. glycerol-3-phosphate acyltransferase (C12:0), EC 2.3.1.15
   Glycerol-3-phosphate + Dodecanoyl-ACP => ACP + 1-dodecanoyl-sn-glycerol 3-phosphate  (cytosol)
   Genes: peg.1107 and peg.1228

155. 1-tetradecanoyl-sn-glycerol 3-phosphate O-acyltransferase (n-C12:0), EC 2.3.1.51
   Dodecanoyl-ACP + 1-dodecanoyl-sn-glycerol 3-phosphate => ACP + 1,2-didodecanoyl-sn-glycerol 3-phosphate  (cytosol)
   Genes: peg.1599

156. diacylglycerol kinase (n-C12:0), EC 2.7.1.107
   ATP + 1,2-Diacyl-sn-glycerol didodecanoyl <=> ADP + 1,2-didodecanoyl-sn-glycerol 3-phosphate  (cytosol)
   Genes: peg.1444

157. CDP-diacylglycerol synthetase (n-C12:0), EC 2.7.7.41
   CTP + 1,2-didodecanoyl-sn-glycerol 3-phosphate <=> PPi + CDP-1,2-didodecanoylglycerol  (cytosol)
   Genes: peg.1139

158. Phosphatidylglycerol synthase (n-C16:1), EC 2.7.8.5
   Glycerol-3-phosphate + CDP-1,2-dihexadec-9-enoylglycerol <=> CMP + Phosphatidylglycerophosphate dihexadec-9-enoyl  (cytosol)
   Genes: peg.1161

159. Lysophospholipase L2 (2-acylglycerophosphotidate, n-C14:1), EC 3.1.1.5
   H2O + 2-tetradec-7-enoyl-sn-glycerol 3-phosphate <=> H+ + Glycerol-3-phosphate + tetradecenoate  (cytosol)
   Genes: (peg.1180) or (peg.1635)

160. glycerol-3-phosphate acyltransferase (C18:0), EC 2.3.1.15
   Glycerol-3-phosphate + Octadecanoyl-ACP => ACP + 1-octadecanoyl-sn-glycerol 3-phosphate  (cytosol)
   Genes: peg.1107 and peg.1228

161. 1-octadecanoyl-sn-glycerol 3-phosphate O-acyltransferase (n-C18:0), EC 2.3.1.51
   Octadecanoyl-ACP + 1-octadecanoyl-sn-glycerol 3-phosphate => ACP + 1,2-dioctadecanoyl-sn-glycerol 3-phosphate  (cytosol)
   Genes: peg.1599

162. glycerol-3-phosphate transport in via proton symport
   H+ [extracellular] + Glycerol-3-phosphate [extracellular] <=> H+ [cytosol] + Glycerol-3-phosphate [cytosol]
   Genes: peg.332

163. glycerol-3-phosphate dehydrogenase (demethylmenaquinone-8), EC 1.1.99.5
   Glycerol-3-phosphate + 2-Demethylmenaquinone 8 => Glycerone-phosphate + 2-Demethylmenaquinol 8  (cytosol)
   Genes: peg.1179

164. fumarate reductase, EC 1.3.99.1
   Fumarate + 2-Demethylmenaquinol 8 <=> Succinate + 2-Demethylmenaquinone 8  (cytosol)
   Genes: peg.1026 and peg.1027 and peg.1028

165. fumarate reductase, EC 1.3.99.1
   Fumarate + Menaquinol 8 <=> Succinate + Menaquinone 8  (cytosol)
   Genes: peg.1026 and peg.1027 and peg.1028

166. succinate dehydrogenase (irreversible), EC 1.3.99.1
   Succinate + Ubiquinone-8 <=> Fumarate + Ubiquinol-8  (cytosol)
   Genes: peg.1026 and peg.1027 and peg.1028

167. Isocitrate glyoxylate-lyase, EC 4.1.3.1
   Isocitrate <=> Succinate + Glyoxalate  (cytosol)
   Genes: GAP FILLING

168. aldehyde dehydrogenase (glyoxylate, NAD)
   H2O + NAD + Glyoxalate <=> NADH + 2 H+ + Oxalate  (cytosol)
   Genes: (peg.1789) or (peg.1991)

169. NADH dehydrogenase (menaquinone-8 & 0 protons), EC 1.6.5.3
   NADH + H+ + Menaquinone 8 => NAD + Menaquinol 8  (cytosol)
   Genes: (peg.424) or (peg.821) or (peg.824)

170. cytochrome oxidase bd (menaquinol-8: 2 protons)
   0.5 O2 [cytosol] + 2 H+ [cytosol] + Menaquinol 8 [cytosol] => H2O [cytosol] + 2 H+ [extracellular] + Menaquinone 8 [cytosol]
   Genes: (peg.1026) or (peg.966 and peg.967)

171. Nitrate reductase (Menaquinol-8)
   2 H+ [cytosol] + Nitrate [cytosol] + Menaquinol 8 [cytosol] <=> H2O [cytosol] + 2 H+ [extracellular] + Nitrite [cytosol] + Menaquinone 8 [cytosol]
   Genes: (peg.2267 and peg.2268 and peg.2269 and peg.2270) or (peg.2273)

172. ammonium-hydroxide:NAD(P)+ oxidoreductase, EC 1.7.1.4
   3 NADPH + 5 H+ + Nitrite => 2 H2O + 3 NADP + NH3  (cytosol)
   Genes: peg.2272 and peg.2273

173. ammonium-hydroxide:NADP+ oxidoreductase, EC 1.7.1.4
   3 NADH + 5 H+ + Nitrite => 2 H2O + 3 NAD + NH3  (cytosol)
   Genes: peg.2272 and peg.2273

174. Nitrate reductase (Ubiquinol-8), EC 1.7.99.4
   2 H+ [cytosol] + Nitrate [cytosol] + Ubiquinol-8 [cytosol] <=> H2O [cytosol] + 2 H+ [extracellular] + Nitrite [cytosol] + Ubiquinone-8 [cytosol]
   Genes: peg.2267 and peg.2268 and peg.2269 and peg.2270

175. nitrite transport in via proton symport
   H+ [extracellular] + Nitrite [extracellular] <=> H+ [cytosol] + Nitrite [cytosol]
   Genes: (peg.2261) or (peg.2276) or (peg.300)

176. Malate dehydrogenase (menaquinone 8 as acceptor), EC 1.1.99.16
   L-Malate + Menaquinone 8 => Oxaloacetate + Menaquinol 8  (cytosol)
   Genes: (peg.2240) or (peg.2487)

177. Malate dehydrogenase (ubiquinone 8 as acceptor), EC 1.1.99.16
   L-Malate + Ubiquinone-8 <=> Oxaloacetate + Ubiquinol-8  (cytosol)
   Genes: (peg.2240) or (peg.2487)

178. glycerol-3-phosphate dehydrogenase (menaquinone-8), EC 1.1.99.5
   Glycerol-3-phosphate + Menaquinone 8 => Glycerone-phosphate + Menaquinol 8  (cytosol)
   Genes: peg.1179

179. dihydroorotic acid (menaquinone-8), EC 1.3.3.1
   S-Dihydroorotate + Menaquinone 8 => Orotate + Menaquinol 8  (cytosol)
   Genes: peg.2462

180. Orotidine-5'-phosphate:pyrophosphate phosphoribosyltransferase, EC 2.4.2.10
   PRPP + Orotate => PPi + Orotidylic acid  (cytosol)
   Genes: peg.1083

181. Orotidine-5'-phosphate carboxy-lyase, EC 4.1.1.23
   H+ + Orotidylic acid => CO2 + UMP  (cytosol)
   Genes: peg.1082

182. NADH dehydrogenase (demethylmenaquinone-8 & 0 protons), EC 1.6.5.3
   NADH + H+ + 2-Demethylmenaquinone 8 => NAD + 2-Demethylmenaquinol 8  (cytosol)
   Genes: (peg.424) or (peg.821) or (peg.824)

183. S-adenosylmethione:2-demethylmenaquinone methyltransferase
   S-Adenosyl-L-methionine + 2-Demethylmenaquinone 8 => S-Adenosyl-homocysteine + H+ + Menaquinone 8  (cytosol)
   Genes: (peg.1347) or (peg.264)

184. Methyltransferase, EC 2.1.1.-
   S-Adenosyl-homocysteine + H+ + 5-Methyltetrahydropteroyltri-L-glutamate <=> S-Adenosyl-L-methionine + Tetrahydropteroyltri-L-glutamate  (cytosol)
   Genes: peg.351

185. Biotin synthase, EC 2.8.1.6
   S-Adenosyl-L-methionine + S + Dethiobiotin => L-Methionine + H+ + BIOT + 5'-Deoxyadenosine  (cytosol)
   Genes: peg.2298

186. aminopeptidase
   H2O + H+ + met-L-ala-L <=> L-Alanine + L-Methionine  (cytosol)
   Genes: (peg.1405) or (peg.1757) or (peg.2679) or (peg.825)

187. aminopeptidase, EC 3.4.11.2
   H2O + ala-L-Thr-L <=> L-Alanine + L-Threonine  (cytosol)
   Genes: (peg.1405) or (peg.1757) or (peg.2679) or (peg.825)

188. Protein synthesis (B. subtilis)
   0.4928 L-Glutamate + 0.7723 Glycine + 0.5051 L-Alanine + 0.6114 L-Lysine + 0.2801 L-Aspartate + 0.3653 L-Arginine + 0.4928 L-Glutamine + 0.4091 L-Serine + 0.2145 L-Methionine + 0.1028 L-Tryptophan + 0.3329 L-Phenylalanine + 0.2097 L-Tyrosine + 0.1073 L-Cysteine + 0.6555 L-Leucine + 0.1546 L-Histidine + 0.3041 L-Proline + 0.2801 L-Asparagine + 0.5807 L-Valine + 0.3526 L-Threonine + 0.5107 L-Isoleucine <=> Protein  (cytosol)
   Genes: (peg.1007 and peg.1017 and peg.1018 and peg.1071 and peg.1094 and peg.1102 and peg.1116 and peg.1119 and peg.1134 and peg.1141 and peg.1151 and peg.1330 and peg.1426 and peg.1450 and peg.1461 and peg.1493 and peg.15 and peg.1505 and peg.1506 and peg.1520 and peg.1522 and peg.1537 and peg.1552 and peg.1553 and peg.1556 and peg.1591 and peg.1601 and peg.1630 and peg.1768 and peg.1769 and peg.1770 and peg.1989 and peg.2092 and peg.2093 and peg.2098 and peg.2100 and peg.2101 and peg.2102 and peg.2593 and peg.360 and peg.362 and peg.461 and peg.480 and peg.488 and peg.499 and peg.501 and peg.510 and peg.511 and peg.512 and peg.517 and peg.518 and peg.579 and peg.879 and peg.9) or (peg.1007 and peg.1017 and peg.1018 and peg.1071 and peg.1094 and peg.1102 and peg.1116 and peg.1119 and peg.1134 and peg.1141 and peg.1151 and peg.1330 and peg.1450 and peg.1461 and peg.1493 and peg.15 and peg.1505 and peg.1506 and peg.1520 and peg.1522 and peg.1537 and peg.1552 and peg.1553 and peg.1556 and peg.1591 and peg.1601 and peg.1630 and peg.1768 and peg.1769 and peg.1770 and peg.1989 and peg.2092 and peg.2093 and peg.2098 and peg.2100 and peg.2101 and peg.2102 and peg.2106 and peg.2107 and peg.2108 and peg.2109 and peg.2110 and peg.2111 and peg.2112 and peg.2113 and peg.2114 and peg.2115 and peg.2116 and peg.2117 and peg.2118 and peg.2119 and peg.2120 and peg.2121 and peg.2122 and peg.2123 and peg.2124 and peg.2125 and peg.2126 and peg.2593 and peg.360 and peg.362 and peg.461 and peg.480 and peg.488 and peg.499 and peg.501 and peg.510 and peg.511 and peg.512 and peg.517 and peg.518 and peg.579 and peg.879 and peg.9)

189. aminopeptidase, EC 3.4.11.2
   H2O + Ala-His <=> L-Alanine + L-Histidine  (cytosol)
   Genes: (peg.1405) or (peg.1757) or (peg.2679) or (peg.825)

190. Sodium-alaninie symporter
   L-Alanine [extracellular] + Na+ [extracellular] <=> L-Alanine [cytosol] + Na+ [cytosol]
   Genes: peg.2644

191. aminopeptidase, EC 3.4.11.2
   H2O + Ala-Gln <=> L-Alanine + L-Glutamine  (cytosol)
   Genes: (peg.1405) or (peg.1757) or (peg.2679) or (peg.825)

192. aminopeptidase
   H2O + ala-L-glu-L <=> L-Glutamate + L-Alanine  (cytosol)
   Genes: (peg.1405) or (peg.1757) or (peg.2679) or (peg.825)

193. GLUt4i
   L-Glutamate [extracellular] + Na+ [extracellular] <=> L-Glutamate [cytosol] + Na+ [cytosol]
   Genes: (peg.2220) or (peg.2257) or (peg.378)

194. aminopeptidase
   H2O + gly-glu-L <=> L-Glutamate + Glycine  (cytosol)
   Genes: (peg.1405) or (peg.1757) or (peg.2679) or (peg.825)

195. glutathione hydralase (periplasmic), EC 2.3.2.2
   H2O + GSH <=> L-Glutamate + Cys-Gly  (cytosol)
   Genes: peg.207

196. (5-Glutamyl)-peptide:amino-acid 5-glutamyltransferase, EC 2.3.2.2
   L-Glutamate + L-3-Cyanoalanine <=> H2O + gamma-Glutamyl-beta-cyanoalanine  (cytosol)
   Genes: peg.207

197. GLUt2
   L-Glutamate [extracellular] + H+ [extracellular] <=> L-Glutamate [cytosol] + H+ [cytosol]
   Genes: peg.2257

198. (5-Glutamyl)-peptide:amino-acid 5-glutamyltransferase, EC 2.3.2.2
   L-Glutamate + H+ + L-3-Cyanoalanine => H2O + CO2 + gamma-Glutamyl-3-aminopropiononitrile  (cytosol)
   Genes: peg.207

199. N-Succinyl-L-2,6-diaminoheptanedioate:2-ocoglytarate, EC 2.6.1.17
   2-Oxoglutarate + N-Succinyl-L-2,6-diaminopimelate <=> L-Glutamate + N-Succinyl-L-2-amino-6-oxopimelate  (cytosol)
   Genes: peg.2433

200. 4-Hydroxy-L-glutamate:2-oxoglutarate aminotransferase, EC 2.6.1.23
   2-Oxoglutarate + 4-Hydroxy-L-glutamate <=> L-Glutamate + 4-Hydroxy-2-oxoglutarate  (cytosol)
   Genes: peg.1805

201. 10-Formyltetrahydrofolate:L-glutamate ligase (ADP-forming), EC 6.3.2.12
   ATP + L-Glutamate + 10-Formyltetrahydrofolate => ADP + Phosphate + H+ + 10-Formyl-THF-L-glutamate  (cytosol)
   Genes: peg.1536

202. N2-Acetyl-L-ornithine:2-oxoglutarate aminotransferase, EC 2.6.1.11
   2-Oxoglutarate + N-Acetylornithine <=> L-Glutamate + 2-Acetamido-5-oxopentanoate  (cytosol)
   Genes: GAP FILLING

203. membrane alanyl aminopeptidase, EC 3.4.11.2
   H2O + Cys-Gly <=> Glycine + L-Cysteine  (cytosol)
   Genes: (peg.1405) or (peg.1757) or (peg.2679) or (peg.825)

204. Gly-Phe aminopeptidase, EC 3.4.11.2
   H2O + Gly-Phe <=> Glycine + L-Phenylalanine  (cytosol)
   Genes: (peg.1405) or (peg.1757) or (peg.2679) or (peg.825)

205. aminopeptidase, EC 3.4.11.2
   H2O + gly-asp-L <=> Glycine + L-Aspartate  (cytosol)
   Genes: (peg.1405) or (peg.1757) or (peg.2679) or (peg.825)

206. Gly-Cys aminopeptidase, EC 3.4.11.2
   H2O + Gly-Cys <=> Glycine + L-Cysteine  (cytosol)
   Genes: (peg.1405) or (peg.1757) or (peg.2679) or (peg.825)

207. aminopeptidase, EC 3.4.11.2
   H2O + gly-asn-L <=> Glycine + L-Asparagine  (cytosol)
   Genes: (peg.1405) or (peg.1757) or (peg.2679) or (peg.825)

208. Gly-Try aminopeptidase, EC 3.4.11.2
   H2O + Gly-Tyr <=> Glycine + L-Tyrosine  (cytosol)
   Genes: (peg.1405) or (peg.1757) or (peg.2679) or (peg.825)

209. aldehyde dehydrogenase (aminoacetaldehyde, NAD)
   H2O + NAD + Aminoacetaldehyde <=> NADH + Glycine + 2 H+  (cytosol)
   Genes: (peg.1789) or (peg.1991)

210. glycine transport in/out via proton symport, EC 2.A.3.1.-
   Glycine [extracellular] + H+ [extracellular] <=> Glycine [cytosol] + H+ [cytosol]
   Genes: (peg.1569) or (peg.2311 and peg.2312)

211. Gly-Leu aminopeptidase, EC 3.4.11.2
   H2O + Gly-Leu <=> Glycine + L-Leucine  (cytosol)
   Genes: (peg.1405) or (peg.1757) or (peg.2679) or (peg.825)

212. aminopeptidase, EC 3.4.11.2
   H2O + Gly-Met <=> Glycine + L-Methionine  (cytosol)
   Genes: (peg.1405) or (peg.1757) or (peg.2679) or (peg.825)

213. aminopeptidase, EC 3.4.13.18
   H2O + L-alanylglycine <=> Glycine + L-Alanine  (cytosol)
   Genes: (peg.1405) or (peg.1757) or (peg.2679) or (peg.825)

214. aminopeptidase, EC 3.4.13.18
   H2O + Gly-Gln <=> Glycine + L-Glutamine  (cytosol)
   Genes: (peg.1405) or (peg.1757) or (peg.2679) or (peg.825)

215. Carbon-dioxide:L-glutamine amido-ligase (ADP-forming,, EC 6.3.5.5
   H2O + 2 ATP + L-Glutamine + H2CO3 => 2 ADP + Phosphate + L-Glutamate + H+ + Carbamoylphosphate  (cytosol)
   Genes: peg.1080 and peg.1081

216. Carbamoyl-phosphate:L-aspartate carbamoyltransferase, EC 2.1.3.2
   L-Aspartate + Carbamoylphosphate => Phosphate + 2 H+ + N-Carbamoyl-L-aspartate  (cytosol)
   Genes: peg.1078

217. (S)-Dihydroorotate amidohydrolase, EC 3.5.2.3
   H2O + S-Dihydroorotate <=> H+ + N-Carbamoyl-L-aspartate  (cytosol)
   Genes: peg.1079

218. UDP-N-acetylmuramate:L-alanine ligase (ADP-forming), EC 6.3.2.8
   ATP + L-Alanine + UDP-MurNAc => ADP + Phosphate + H+ + UDP-N-acetylmuramoyl-L-alanine  (cytosol)
   Genes: peg.1612

219. UDP-N-acetylmuramoyl-L-alanine:D-glutamate ligase(ADP-forming), EC 6.3.2.9
   ATP + D-Glutamate + UDP-N-acetylmuramoyl-L-alanine => ADP + Phosphate + H+ + UDP-N-acetylmuramoyl-L-alanyl-D-glutamate  (cytosol)
   Genes: peg.1061

220. aminopeptidase, EC 3.4.11.2
   H2O + Ala-Leu <=> L-Alanine + L-Leucine  (cytosol)
   Genes: (peg.1405) or (peg.1757) or (peg.2679) or (peg.825)

221. aminopeptidase, EC 3.4.11.2
   H2O + ala-L-asp-L <=> L-Alanine + L-Aspartate  (cytosol)
   Genes: (peg.1405) or (peg.1757) or (peg.2679) or (peg.825)

222. L-Aspartate:ammonia ligase (AMP-forming), EC 6.3.1.1
   ATP + NH3 + L-Aspartate => PPi + AMP + L-Asparagine  (cytosol)
   Genes: GAP FILLING

223. L-aspartate:NADP+ oxidoreductase (deaminating), EC 1.4.1.21
   NADP + L-Aspartate => NADPH + 2 H+ + Iminoaspartate  (cytosol)
   Genes: GAP FILLING

224. Branched chain amino acid:H+ symporter (Leucine)
   H+ [extracellular] + L-Leucine [extracellular] <=> H+ [cytosol] + L-Leucine [cytosol]
   Genes: (peg.1282) or (peg.184) or (peg.301)

225. L-methionine:oxidized-thioredoxin S-oxidoreductase, EC 1.8.4.13
   H2O + L-Methionine + trdox <=> L-Methionine S-oxide + trdrd  (cytosol)
   Genes: (peg.1300) or (peg.2540)

226. Ribonucleotide reductase: GTP, EC 1.17.4.2
   GTP + trdrd => H2O + dGTP + trdox  (cytosol)
   Genes: peg.2497

227. 2'-Deoxycytidine diphosphate:oxidized-thioredoxin 2'-oxidoreductase, EC 1.17.4.1
   CDP + trdrd => H2O + dCDP + trdox  (cytosol)
   Genes: peg.2684 and peg.701 and peg.703

228. Ribonucleotide reductase: ATP, EC 1.17.4.2
   ATP + trdrd => H2O + dATP + trdox  (cytosol)
   Genes: peg.2497

229. Ribonucleotide reductase: CTP, EC 1.17.4.2
   CTP + trdrd => H2O + dCTP + trdox  (cytosol)
   Genes: peg.2497

230. Ribonucleotide reductase: GDP, EC 1.17.4.1
   GDP + trdrd => H2O + dGDP + trdox  (cytosol)
   Genes: peg.2684 and peg.701 and peg.703

231. Ribonucleotide reductase: ADP, EC 1.17.4.1
   ADP + trdrd => H2O + dADP + trdox  (cytosol)
   Genes: peg.2684 and peg.701 and peg.703

232. 2'-Deoxyuridine 5'-diphosphate:oxidized-thioredoxin, EC 1.17.4.1
   UDP + trdrd => H2O + dUDP + trdox  (cytosol)
   Genes: peg.2684 and peg.701 and peg.703

233. Ribonucleotide reductase: UTP, EC 1.17.4.2
   UTP + trdrd => H2O + dUTP + trdox  (cytosol)
   Genes: peg.2497

234. hydrogen peroxide reductase (thioredoxin), EC 1.11.1.-
   H2O2 + trdrd => 2 H2O + trdox  (cytosol)
   Genes: (peg.1024) or (peg.1798) or (peg.2409) or (peg.778) or (peg.790)

235. 5-Methyltetrahydrofolate:L-homocysteine S-methyltransferase, EC 2.1.1.13
   Homocysteine + 5-Methyltetrahydrofolate <=> L-Methionine + Tetrahydrofolate  (cytosol)
   Genes: GAP FILLING

236. thiazole phosphate synthesis
   ATP + L-Tyrosine + L-Cysteine + 1-deoxy-D-xylulose5-phosphate => H2O + CO2 + PPi + AMP + L-Alanine + 4-Methyl-5--2-phosphoethyl-thiazole + 4-Hydroxy-benzylalcohol  (cytosol)
   Genes: (peg.1497) or (peg.1587 and peg.1588) or (peg.798)

237. transport of 4-hydroxybenzyl alcohol [extraorganism-cytosol](passive)
   4-Hydroxy-benzylalcohol [extracellular] <=> 4-Hydroxy-benzylalcohol [cytosol]
   Genes: GAP FILLING

238. S-Adenosyl-L-methionine carboxy-lyase, EC 4.1.1.50
   S-Adenosyl-L-methionine + H+ => CO2 + S-Adenosylmethioninamine  (cytosol)
   Genes: GAP FILLING

239. S-Adenosylmethioninamine:putrescine 3-aminopropyltransferase, EC 2.5.1.16
   Putrescine + S-Adenosylmethioninamine <=> H+ + 5-Methylthioadenosine + Spermidine  (cytosol)
   Genes: GAP FILLING

240. Phosphatidylglycerol synthase (n-C18:1), EC 2.7.8.5
   Glycerol-3-phosphate + CDP-1,2-dioctadec-11-enoylglycerol <=> CMP + Phosphatidylglycerophosphate dioctadec-11-enoyl  (cytosol)
   Genes: peg.1161

241. Lysophospholipase L2 (2-acylglycerophosphotidate, n-C12:0), EC 3.1.1.5
   H2O + 2-dodecanoyl-sn-glycerol 3-phosphate <=> H+ + Glycerol-3-phosphate + ddca  (cytosol)
   Genes: (peg.1180) or (peg.1635)

242. glycerol-3-phosphate acyltransferase (C16:1), EC 2.3.1.15
   Glycerol-3-phosphate + Hexadecenoyl-ACP => ACP + 1-hexadec-9-enoyl-sn-glycerol 3-phosphate  (cytosol)
   Genes: peg.1107 and peg.1228

243. 1-hexadec-7-enoyl-sn-glycerol 3-phosphate O-acyltransferase (n-C16:1), EC 2.3.1.51
   Hexadecenoyl-ACP + 1-hexadec-9-enoyl-sn-glycerol 3-phosphate => ACP + 1,2-dihexadec-9-enoyl-sn-glycerol 3-phosphate  (cytosol)
   Genes: peg.1599

244. diacylglycerol kinase (n-C16:1), EC 2.7.1.107
   ATP + 1,2-Diacyl-sn-glycerol dihexadec-9-enoyl <=> ADP + 1,2-dihexadec-9-enoyl-sn-glycerol 3-phosphate  (cytosol)
   Genes: peg.1444

245. CDP-diacylglycerol synthetase (n-C16:1), EC 2.7.7.41
   CTP + 1,2-dihexadec-9-enoyl-sn-glycerol 3-phosphate <=> PPi + CDP-1,2-dihexadec-9-enoylglycerol  (cytosol)
   Genes: peg.1139

246. Lysophospholipase L2 (2-acylglycerophosphotidate, n-C16:1), EC 3.1.1.5
   H2O + 2-hexadec-9-enoyl-sn-glycerol 3-phosphate <=> H+ + Glycerol-3-phosphate + hexadecenoate  (cytosol)
   Genes: (peg.1180) or (peg.1635)

247. Lysophospholipase L1 (2-acylglycerophosphotidate, n-C18:1) (periplasm), EC 3.1.1.5
   H2O + 1-octadec-11-enoyl-sn-glycerol 3-phosphate <=> H+ + Glycerol-3-phosphate + octadecenoate  (cytosol)
   Genes: (peg.1180) or (peg.1635)

248. glycerol-3-phosphate acyltransferase (C18:1), EC 2.3.1.15
   Glycerol-3-phosphate + Octadecenoyl-ACP => ACP + 1-octadec-11-enoyl-sn-glycerol 3-phosphate  (cytosol)
   Genes: peg.1107 and peg.1228

249. 1-octadec-7-enoyl-sn-glycerol 3-phosphate O-acyltransferase (n-C18:1), EC 2.3.1.51
   Octadecenoyl-ACP + 1-octadec-11-enoyl-sn-glycerol 3-phosphate => ACP + 1,2-dioctadec-11-enoyl-sn-glycerol 3-phosphate  (cytosol)
   Genes: peg.1599

250. CDP-diacylglycerol synthetase (n-C18:1), EC 2.7.7.41
   CTP + 1,2-dioctadec-11-enoyl-sn-glycerol 3-phosphate <=> PPi + CDP-1,2-dioctadec-11-enoylglycerol  (cytosol)
   Genes: peg.1139

251. diacylglycerol kinase (n-C18:1), EC 2.7.1.107
   ATP + 1,2-Diacyl-sn-glycerol dioctadec-11-enoyl <=> ADP + 1,2-dioctadec-11-enoyl-sn-glycerol 3-phosphate  (cytosol)
   Genes: peg.1444

252. Lysophospholipase L1 (2-acylglycerophosphoglycerol, n-C18:1) (periplasm), EC 3.1.1.5
   H2O + 1-Acyl-sn-glycero-3-phosphoglycerol octadec-11-enoyl <=> H+ + Glycerophosphoglycerol + octadecenoate  (cytosol)
   Genes: (peg.1180) or (peg.1635)

253. Lysophospholipase L1 (2-acylglycerophosphoglycerol, n-C16:1) (periplasm), EC 3.1.1.5
   H2O + 1-Acyl-sn-glycero-3-phosphoglycerol hexadec-9-enoyl <=> H+ + Glycerophosphoglycerol + hexadecenoate  (cytosol)
   Genes: (peg.1180) or (peg.1635)

254. Lysophospholipase L2 (2-acylglycerophosphoglycerol, n-C12:0), EC 3.1.1.5
   H2O + 2-Acyl-sn-glycero-3-phosphoglycerol dodecanoyl <=> H+ + ddca + Glycerophosphoglycerol  (cytosol)
   Genes: (peg.1180) or (peg.1635)

255. Lysophospholipase L2 (2-acylglycerophosphoethanolamine, n-C12:0), EC 3.1.1.5
   H2O + 2-Acyl-sn-glycero-3-phosphoethanolamine dodecanoyl <=> H+ + Glycerophosphoethanolamine + ddca  (cytosol)
   Genes: (peg.1180) or (peg.1635)

256. Lysophospholipase L2 (2-acylglycerophosphoethanolamine, n-C16:0), EC 3.1.1.5
   H2O + 2-Acyl-sn-glycero-3-phosphoethanolamine (n-C16:0) <=> H+ + Palmitate + Glycerophosphoethanolamine  (cytosol)
   Genes: (peg.1180) or (peg.1635)

257. Lysophospholipase L2 (2-acylglycerophosphoglycerol, n-C16:0), EC 3.1.1.5
   H2O + 2-Acyl-sn-glycero-3-phosphoglycerol hexadecanoyl <=> H+ + Palmitate + Glycerophosphoglycerol  (cytosol)
   Genes: (peg.1180) or (peg.1635)

258. Lysophospholipase L2 (2-acylglycerophosphoglycerol, n-C16:1), EC 3.1.1.5
   H2O + 2-Acyl-sn-glycero-3-phosphoglycerol hexadec-9-enoyl <=> H+ + Glycerophosphoglycerol + hexadecenoate  (cytosol)
   Genes: (peg.1180) or (peg.1635)

259. Lysophospholipase L2 (2-acylglycerophosphoglycerol, n-C14:1), EC 3.1.1.5
   H2O + 2-Acyl-sn-glycero-3-phosphoglycerol tetradec-7-enoyl <=> H+ + Glycerophosphoglycerol + tetradecenoate  (cytosol)
   Genes: (peg.1180) or (peg.1635)

260. Lysophospholipase L1 (2-acylglycerophosphoglycerol, n-C14:1) (periplasm), EC 3.1.1.5
   H2O + 1-Acyl-sn-glycero-3-phosphoglycerol tetradec-7-enoyl <=> H+ + Glycerophosphoglycerol + tetradecenoate  (cytosol)
   Genes: (peg.1180) or (peg.1635)

261. Lysophospholipase L1 (2-acylglycerophosphoglycerol, n-C14:0) (periplasm), EC 3.1.1.5
   H2O + 1-Acyl-sn-glycero-3-phosphoglycerol tetradecanoyl <=> H+ + Glycerophosphoglycerol + Myristic acid  (cytosol)
   Genes: (peg.1180) or (peg.1635)

262. Lysophospholipase L1 (2-acylglycerophosphoglycerol, n-C18:0) (periplasm), EC 3.1.1.5
   H2O + 1-Acyl-sn-glycero-3-phosphoglycerol octadecanoyl <=> H+ + Glycerophosphoglycerol + ocdca_C18H35O2  (cytosol)
   Genes: (peg.1180) or (peg.1635)

263. Lysophospholipase L1 (2-acylglycerophosphoglycerol, n-C18:0) (periplasm), EC 3.1.1.5
   H2O + 1-Acyl-sn-glycero-3-phosphoglycerol octadecanoyl <=> H+ + ocdca + Glycerophosphoglycerol  (cytosol)
   Genes: (peg.1180) or (peg.1635)

264. fatty-acid--CoA ligase (octadecanoate), EC 6.2.1.3
   ATP + CoA + H+ + ocdca => PPi + AMP + strcoa  (cytosol)
   Genes: (peg.231) or (peg.547)

265. Lysophospholipase L2 (2-acylglycerophosphoethanolamine, n-C18:0), EC 3.1.1.5
   H2O + 2-Acyl-sn-glycero-3-phosphoethanolamine (n-C18:0) <=> H+ + Glycerophosphoethanolamine + ocdca  (cytosol)
   Genes: (peg.1180) or (peg.1635)

266. Lysophospholipase L1 (2-acylglycerophosphoethanolamine, n-C14:0) (periplasm), EC 3.1.1.5
   H2O + 1-Acyl-sn-glycero-3-phosphoethanolamine tetradecanoyl <=> H+ + Glycerophosphoethanolamine + Myristic acid  (cytosol)
   Genes: (peg.1180) or (peg.1635)

267. Lysophospholipase L2 (2-acylglycerophosphoethanolamine, n-C14:0), EC 3.1.1.5
   H2O + 2-Acyl-sn-glycero-3-phosphoethanolamine tetradecanoyl <=> H+ + Glycerophosphoethanolamine + Myristic acid  (cytosol)
   Genes: (peg.1180) or (peg.1635)

268. fatty-acid--CoA ligase (tetradecanoate), EC 6.2.1.3
   ATP + CoA + H+ + Myristic acid => PPi + AMP + Myristoyl-CoA  (cytosol)
   Genes: (peg.231) or (peg.547)

269. Lysophospholipase L2 (2-acylglycerophosphoglycerol, n-C14:0), EC 3.1.1.5
   H2O + 2-Acyl-sn-glycero-3-phosphoglycerol tetradecanoyl <=> H+ + Glycerophosphoglycerol + Myristic acid  (cytosol)
   Genes: (peg.1180) or (peg.1635)

270. Lysophospholipase L2 (2-acylglycerophosphoglycerol, n-C18:0), EC 3.1.1.5
   H2O + 2-Acyl-sn-glycero-3-phosphoglycerol octadecanoyl <=> H+ + ocdca + Glycerophosphoglycerol  (cytosol)
   Genes: (peg.1180) or (peg.1635)

271. Phospholipase A1 (phosphatidylglycerol, n-C18:0) (periplasm), EC 3.1.1.32
   H2O + Phosphatidylglycerol dioctadecanoyl <=> H+ + ocdca + 2-Acyl-sn-glycero-3-phosphoglycerol octadecanoyl  (cytosol)
   Genes: GAP FILLING

272. fatty-acid--CoA ligase (hexadecenoate), peroxisomal, EC 6.2.1.3
   ATP + CoA + H+ + hexadecenoate => PPi + AMP + Hexadecenoyl-CoA  (cytosol)
   Genes: (peg.231) or (peg.547)

273. fatty-acid--CoA ligase (octadecenoate), EC 6.2.1.3
   ATP + CoA + H+ + octadecenoate => PPi + AMP + Octadecenoyl-CoA  (cytosol)
   Genes: (peg.231) or (peg.547)

274. 4-methyl-3-oxo-hexanoyl-ACP:NADP+ oxidoreductase, EC 1.1.1.0
   NADPH + H+ + 4-methyl-3-oxo-hexanoyl-ACP <=> NADP + 4-methyl-3-hydroxy-hexanoyl-ACP  (cytosol)
   Genes: peg.1109

275. 4-methyl-3-hydroxy-hexanoyl-ACP hydro-lyase, EC 4.2.1.0
   4-methyl-3-hydroxy-hexanoyl-ACP <=> H2O + 4-methyl-trans-hex-2-enoyl-ACP  (cytosol)
   Genes: peg.1968

276. 4-methyl-trans-hex-2-enoyl-ACP:NAD+ oxidoreductase (A-specific), EC 1.3.1.0
   NADH + H+ + 4-methyl-trans-hex-2-enoyl-ACP => NAD + 4-methyl-hexanoyl-ACP  (cytosol)
   Genes: peg.893

277. 4-methyl-hexanoyl-ACP:malonyl-[acyl-carrier-protein] C-acyltransferase (decarboxylating), EC 2.3.1.0
   H+ + Malonyl-acyl-carrierprotein- + 4-methyl-hexanoyl-ACP => CO2 + ACP + 6-methyl-3-oxo-octanoyl-ACP  (cytosol)
   Genes: peg.866 and peg.867

278. 6-methyl-3-oxo-octanoyl-ACP:NADP+ oxidoreductase, EC 1.1.1.0
   NADPH + H+ + 6-methyl-3-oxo-octanoyl-ACP <=> NADP + 6-methyl-3-hydroxy-octanoyl-ACP  (cytosol)
   Genes: peg.1109

279. 6-methyl-3-hydroxy-octanoyl-ACP hydro-lyase, EC 4.2.1.0
   6-methyl-3-hydroxy-octanoyl-ACP <=> H2O + 6-methyl-trans-oct-2-enoyl-ACP  (cytosol)
   Genes: peg.1968

280. 6-methyl-trans-oct-2-enoyl-ACP:NAD+ oxidoreductase (A-specific), EC 1.3.1.0
   NADH + H+ + 6-methyl-trans-oct-2-enoyl-ACP => NAD + 6-methyl-octanoyl-ACP  (cytosol)
   Genes: peg.893

281. 6-methyl-octanoyl-ACP:malonyl-[acyl-carrier-protein] C-acyltransferase (decarboxylating), EC 2.3.1.0
   H+ + Malonyl-acyl-carrierprotein- + 6-methyl-octanoyl-ACP => CO2 + ACP + 8-methyl-3-oxo-decanoyl-ACP  (cytosol)
   Genes: peg.866 and peg.867

282. 8-methyl-3-oxo-decanoyl-ACP:NADP+ oxidoreductase, EC 1.1.1.0
   NADPH + H+ + 8-methyl-3-oxo-decanoyl-ACP <=> NADP + 8-methyl-3-hydroxy-decanoyl-ACP  (cytosol)
   Genes: peg.1109

283. 8-methyl-3-hydroxy-decanoyl-ACP hydro-lyase, EC 4.2.1.0
   8-methyl-3-hydroxy-decanoyl-ACP <=> H2O + 8-methyl-trans-dec-2-enoyl-ACP  (cytosol)
   Genes: peg.1968

284. 8-methyl-trans-dec-2-enoyl-ACP:NAD+ oxidoreductase (A-specific), EC 1.3.1.0
   NADH + H+ + 8-methyl-trans-dec-2-enoyl-ACP => NAD + 8-methyl-decanoyl-ACP  (cytosol)
   Genes: peg.893

285. 8-methyl-decanoyl-ACP:malonyl-[acyl-carrier-protein] C-acyltransferase (decarboxylating), EC 2.3.1.0
   H+ + Malonyl-acyl-carrierprotein- + 8-methyl-decanoyl-ACP => CO2 + ACP + 10-methyl-3-oxo-dodecanoyl-ACP  (cytosol)
   Genes: peg.866 and peg.867

286. 10-methyl-3-oxo-dodecanoyl-ACP:NADP+ oxidoreductase, EC 1.1.1.0
   NADPH + H+ + 10-methyl-3-oxo-dodecanoyl-ACP <=> NADP + 10-methyl-3-hydroxy-dodecanoyl-ACP  (cytosol)
   Genes: peg.1109

287. 10-methyl-3-hydroxy-dodecanoyl-ACP hydro-lyase, EC 4.2.1.0
   10-methyl-3-hydroxy-dodecanoyl-ACP <=> H2O + 10-methyl-trans-dodec-2-enoyl-ACP  (cytosol)
   Genes: peg.1968

288. 10-methyl-trans-dodec-2-enoyl-ACP:NAD+ oxidoreductase (A-specific), EC 1.3.1.0
   NADH + H+ + 10-methyl-trans-dodec-2-enoyl-ACP => NAD + 10-methyl-dodecanoyl-ACP  (cytosol)
   Genes: peg.893

289. 10-methyl-dodecanoyl-ACP:malonyl-[acyl-carrier-protein] C-acyltransferase (decarboxylating), EC 2.3.1.0
   H+ + Malonyl-acyl-carrierprotein- + 10-methyl-dodecanoyl-ACP => CO2 + ACP + 12-methyl-3-oxo-tetra-decanoyl-ACP  (cytosol)
   Genes: peg.866 and peg.867

290. 12-methyl-3-oxo-tetra-decanoyl-ACP:NADP+ oxidoreductase, EC 1.1.1.0
   NADPH + H+ + 12-methyl-3-oxo-tetra-decanoyl-ACP <=> NADP + 12-methyl-3-hydroxy-tetra-decanoyl-ACP  (cytosol)
   Genes: peg.1109

291. 12-methyl-3-hydroxy-tetra-decanoyl-ACP hydro-lyase, EC 4.2.1.0
   12-methyl-3-hydroxy-tetra-decanoyl-ACP <=> H2O + 12-methyl-trans-tetra-dec-2-enoyl-ACP  (cytosol)
   Genes: peg.1968

292. 12-methyl-trans-tetra-dec-2-enoyl-ACP:NAD+ oxidoreductase (A-specific), EC 1.3.1.0
   NADH + H+ + 12-methyl-trans-tetra-dec-2-enoyl-ACP => NAD + 12-methyl-tetra-decanoyl-ACP  (cytosol)
   Genes: peg.893

293. 12-methyl-tetra-decanoyl-ACP:malonyl-[acyl-carrier-protein] C-acyltransferase (decarboxylating), EC 2.3.1.0
   H+ + Malonyl-acyl-carrierprotein- + 12-methyl-tetra-decanoyl-ACP => CO2 + ACP + 14-methyl-3-oxo-hexa-decanoyl-ACP  (cytosol)
   Genes: peg.866 and peg.867

294. 14-methyl-3-oxo-hexa-decanoyl-ACP:NADP+ oxidoreductase, EC 1.1.1.0
   NADPH + H+ + 14-methyl-3-oxo-hexa-decanoyl-ACP <=> NADP + 14-methyl-3-hydroxy-hexa-decanoyl-ACP  (cytosol)
   Genes: peg.1109

295. 14-methyl-3-hydroxy-hexa-decanoyl-ACP hydro-lyase, EC 4.2.1.0
   14-methyl-3-hydroxy-hexa-decanoyl-ACP <=> H2O + 14-methyl-trans-hexa-dec-2-enoyl-ACP  (cytosol)
   Genes: peg.1968

296. 14-methyl-trans-hexa-dec-2-enoyl-ACP:NAD+ oxidoreductase (A-specific), EC 1.3.1.0
   NADH + H+ + 14-methyl-trans-hexa-dec-2-enoyl-ACP => NAD + 14-methyl-hexa-decanoyl-ACP  (cytosol)
   Genes: peg.893

297. palmitoyl-1-acylglycerol-3-phosphate O-acyltransferase, EC 2.3.1.51
   Palmitoyl-CoA + 1-hexadecanoyl-sn-glycerol 3-phosphate => CoA + 1,2-dihexadecanoyl-sn-glycerol 3-phosphate  (cytosol)
   Genes: peg.1599

298. diacylglycerol kinase (n-C16:0), EC 2.7.1.107
   ATP + 1,2-Diacyl-sn-glycerol dihexadecanoyl <=> ADP + 1,2-dihexadecanoyl-sn-glycerol 3-phosphate  (cytosol)
   Genes: peg.1444

299. CDP-diacylglycerol synthetase (n-C16:0), EC 2.7.7.41
   CTP + 1,2-dihexadecanoyl-sn-glycerol 3-phosphate <=> PPi + CDP-1,2-dihexadecanoylglycerol  (cytosol)
   Genes: peg.1139

300. 1-hexadecanoyl-sn-glycerol 3-phosphate O-acyltransferase (n-C16:0), EC 2.3.1.51
   Palmitoyl-ACP + 1-hexadecanoyl-sn-glycerol 3-phosphate => ACP + 1,2-dihexadecanoyl-sn-glycerol 3-phosphate  (cytosol)
   Genes: peg.1599

301. 1-tetradecanoyl-sn-glycerol 3-phosphate O-acyltransferase (n-C14:0), EC 2.3.1.51
   Myristoyl-ACP + 1-tetradecanoyl-sn-glycerol 3-phosphate => ACP + 1,2-ditetradecanoyl-sn-glycerol 3-phosphate  (cytosol)
   Genes: peg.1599

302. 5-methyl-3-oxo-hexanoyl-ACP:NADP+ oxidoreductase, EC 1.1.1.0
   NADPH + H+ + 5-methyl-3-oxo-hexanoyl-ACP <=> NADP + 5-methyl-3-hydroxy-hexanoyl-ACP  (cytosol)
   Genes: peg.1109

303. 5-methyl-3-hydroxy-hexanoyl-ACP hydro-lyase, EC 4.2.1.0
   5-methyl-3-hydroxy-hexanoyl-ACP <=> H2O + 5-methyl-trans-hex-2-enoyl-ACP  (cytosol)
   Genes: peg.1968

304. 5-methyl-trans-hex-2-enoyl-ACP:NAD+ oxidoreductase (A-specific), EC 1.3.1.0
   NADH + H+ + 5-methyl-trans-hex-2-enoyl-ACP => NAD + 5-methyl-hexanoyl-ACP  (cytosol)
   Genes: peg.893

305. 5-methyl-hexanoyl-ACP:malonyl-[acyl-carrier-protein] C-acyltransferase (decarboxylating), EC 2.3.1.0
   H+ + Malonyl-acyl-carrierprotein- + 5-methyl-hexanoyl-ACP => CO2 + ACP + 7-methyl-3-oxo-octanoyl-ACP  (cytosol)
   Genes: peg.866 and peg.867

306. 7-methyl-3-oxo-octanoyl-ACP:NADP+ oxidoreductase, EC 1.1.1.0
   NADPH + H+ + 7-methyl-3-oxo-octanoyl-ACP <=> NADP + 7-methyl-3-hydroxy-octanoyl-ACP  (cytosol)
   Genes: peg.1109

307. 7-methyl-3-hydroxy-octanoyl-ACP hydro-lyase, EC 4.2.1.0
   7-methyl-3-hydroxy-octanoyl-ACP <=> H2O + 7-methyl-trans-oct-2-enoyl-ACP  (cytosol)
   Genes: peg.1968

308. 7-methyl-trans-oct-2-enoyl-ACP:NAD+ oxidoreductase (A-specific), EC 1.3.1.0
   NADH + H+ + 7-methyl-trans-oct-2-enoyl-ACP => NAD + 7-methyl-octanoyl-ACP  (cytosol)
   Genes: peg.893

309. 7-methyl-octanoyl-ACP:malonyl-[acyl-carrier-protein] C-acyltransferase (decarboxylating), EC 2.3.1.0
   H+ + Malonyl-acyl-carrierprotein- + 7-methyl-octanoyl-ACP => CO2 + ACP + 9-methyl-3-oxo-decanoyl-ACP  (cytosol)
   Genes: peg.866 and peg.867

310. 9-methyl-3-oxo-decanoyl-ACP:NADP+ oxidoreductase, EC 1.1.1.0
   NADPH + H+ + 9-methyl-3-oxo-decanoyl-ACP <=> NADP + 9-methyl-3-hydroxy-decanoyl-ACP  (cytosol)
   Genes: peg.1109